One subsystem of panLactobacillus_crispatus (korem-lab/pymgpipe), a genome-scale metabolic model of an organism or community that the file does not name: 7 reactions.

reaction | equation | compartment | EC | gene rule | PMID
Digalacturonate hydrolase | Digalacturonate + Water <=> 2 D-Galacturonate | cytosol | - | - | -
a-galactosidase (stachyose) | Water + Stachyose <=> D-Galactose + Raffinose | cytosol | - | - | -
Raffinose galactohydrolase | Water + Raffinose => D-Galactose + Sucrose | cytosol | 3.2.1, 3.2.1.22 | - | -
sucrose hydrolyzing enzyme | Water + Sucrose => D-Fructose + D-glucose | cytosol | 2.4.1.10, 2.4.1.4, 2.4.1.9 | - | -
raffinose hydrolyzing enzyme | Water + Raffinose => D-Fructose + Melibiose | cytosol | 3.2.1.26 | - | -
a-galactosidase (melibiose) | Water + Melibiose => D-Galactose + D-glucose | cytosol | 3.2.1.22 | - | -
Vicianin hydrolase | Benzaldehyde cyanohydrin + Vicianose <=> Water + (R)-Vicianin | cytosol | - | - | -

Subsystem: Plant polysaccharide degradation